Organism: Escherichia coli S88
Category: Metabolite Pathway / Metabolic

## Summary
Phospholipids are membrane components in E. coli. The major phospholipids of E. coli are phosphatidylethanolamine, phosphatidylglycerol, and cardiolipin. All phospholipids contain sn-glycerol-3-phosphate esterified with fatty acids at the sn-1 and sn-2 positions. The reaction starts from a glycerone phosphate (dihydroxyacetone phosphate) produced in glycolysis. The glycerone phosphate is transformed into an sn-glycerol 3-phosphate (glycerol 3 phosphate) by NADPH-driven glycerol-3-phosphate dehydrogenase. sn-Glycerol 3-phosphate is transformed to a 1-acyl-sn-glycerol 3-phosphate (lysophosphatidic acid). This can be achieved by an sn-glycerol-3-phosphate acyltransferase that interacts either with a long-chain acyl-CoA or with an acyl-[acp]. The 1-acyl-sn-glycerol 3-phosphate is transformed into a 1,2-diacyl-sn-glycerol 3-phosphate (phosphatidic acid) through a 1-acylglycerol-3-phosphate O-acyltransferase. This compound is then converted into a CPD-diacylglycerol through a CTP phosphatidate cytididyltransferase. CPD-diacylglycerol can be transformed either into an L-1-phosphatidylserine or an L-1-phosphatidylglycerol-phosphate through a phosphatidylserine synthase or a phosphatidylglycerophosphate synthase, respectively. The L-1-phosphatidylserine transforms into L-1-phosphatidylethanolamine through a phosphatidylserine decarboxylase. On the other hand, L-1-phosphatidylglycerol-phosphate gets transformed into an L-1-phosphatidyl-glycerol through a phosphatidylglycerophosphatase. These 2 products combine to produce a cardiolipin and an ethanolamine. The L-1 phosphatidyl-glycerol can also interact with cardiolipin synthase resulting in a glycerol and a cardiolipin.

## References
PMID 8041620, PMID 9278503, PMID 16738553, PMID 10074094, PMID 6251087, PMID 6997313, PMID 1557036, PMID 2995358, PMID 2002065, PMID 9205837, PMID 3042771, PMID 7610040, PMID 3003065, PMID 8195097, PMID 9097040, PMID 2846511, PMID 8940025

Pathway: Phospholipid Biosynthesis CL(14:0/16:1(9Z)/14:0/18:1(9Z)) (SMP0603259)